Polyketide sugar unit biosynthesis in Aeromonas veronii (strain B565)
Subsystem of Path2Models BMID000000140657, a genome-scale metabolic model of Aeromonas veronii (strain B565). It holds 4 reactions and 8 genes.
The model assigns no subsystems; reactions are grouped by the KEGG pathway of their KEGG reaction, so a group may be only a fragment of its pathway. Arrows are two-way because the pipeline did not curate directions.

1. dTDP-6-deoxy-L-talose:NADP+ 4-oxidoreductase (MNXR19172_i), EC 1.1.1.133, 1.1.1.134
   H(+) + dTDP-4-dehydro-6-deoxy-L-mannose(2-) + NADPH <=> NADP(+) + dTDP-6-deoxy-beta-L-mannose  (intracellular)
   Genes: B565_1537 or MetaCyc_GHKF_1595_MONOMER

2. dTDP-4-dehydro-6-deoxy-D-glucose 3,5-epimerase (MNXR20325_i), EC 5.1.3.13
   dTDP-4-dehydro-6-deoxy-L-mannose(2-) <=> dTDP-4-dehydro-6-deoxy-alpha-D-glucose  (intracellular)
   Genes: B565_1539 or MetaCyc_GHKF_1597_MONOMER

3. dTDPglucose 4,6-hydro-lyase (MNXR5009_i), EC 4.2.1.46
   H2O + dTDP-4-dehydro-6-deoxy-alpha-D-glucose <=> dTDP-alpha-D-glucose  (intracellular)
   Genes: B565_1536 or MetaCyc_GHKF_1594_MONOMER

4. dTTP:alpha-D-glucose-1-phosphate thymidylyltransferase (MNXR31449_i), EC 2.7.7.24, 2.7.7.33
   H(+) + diphosphate(3-) + dTDP-alpha-D-glucose <=> H(+) + dTTP(3-) + alpha-D-glucose 1-phosphate(2-)  (intracellular)
   Genes: B565_1538 or MetaCyc_GHKF_1596_MONOMER